One subsystem of 2025-01-08_Scott_draft-model-from-KBase_PHB_Michelle (C-CoMP-STC/GEM-mit1002), a genome-scale metabolic model of an organism or community that the file does not name: 12 reactions and 9 genes.
The model file names no subsystems; reactions are grouped by the subsystem or pathway that their identifiers have in BiGG, VMH, KEGG or MetaCyc, so a group may be only a fragment of its pathway.

- Phosphate + Oxaloacetate + H+ <-> H2O + CO2 + Phosphoenolpyruvate in the cytosol. phosphate:oxaloacetate carboxy-lyase (adding phosphate;phosphoenolpyruvate-forming) (EC 4.1.1.31), encoded by 3379_gene. Rhea 23075; KEGG R00345; MetaNetX MNXR103096.
- H2O + Acetylphosphate -> Phosphate + Acetate + H+ in the cytosol. Acetyl phosphate phosphohydrolase (EC 3.6.1.7), encoded by 272_gene. KEGG R00317; MetaNetX MNXR95427.
- H2O + (R)-S-Lactoylglutathione -> GSH + H+ + D-Lactate in the cytosol. (R)-S-Lactoylglutathione hydrolase (EC 3.1.2.6), encoded by 2409_gene. Rhea 25248, 25246; KEGG R01736; MetaNetX MNXR100353.
- NAD + D-Lactate -> NADH + Pyruvate + H+ in the cytosol. (R)-Lactate:NAD+ oxidoreductase (EC 1.1.1.28), no gene assigned.
- H2O + ATP + Pyruvate -> Phosphate + AMP + Phosphoenolpyruvate + 3 H+ in the cytosol. ATP:pyruvate,water phosphotransferase (EC 2.7.9.2), encoded by 1741_gene. Rhea 11365, 11367; KEGG R00199; MetaNetX MNXR103140.
- 2 Cytochrome c3+ + L-Lactate <-> Pyruvate + 2 H+ + 2 Cytochrome c2+ in the cytosol. (S)-Lactate:ferricytochrome-c 2-oxidoreductase (EC 1.1.2.3), encoded by 3221_gene and 3602_gene. Rhea 19912; KEGG R00196; MetaNetX MNXR138959.
- H2O + Acetyl-CoA + Glyoxalate -> CoA + H+ + L-Malate in the cytosol. acetyl-CoA:glyoxylate C-acetyltransferase (thioester-hydrolysing, carboxymethyl-forming) (EC 2.3.3.9, 4.1.3.2), encoded by 2735_gene. Rhea 18184, 18182; KEGG R00472; MetaNetX MNXR101347.
- NAD + L-Malate -> NADH + CO2 + Pyruvate in the cytosol. (S)-malate:NAD+ oxidoreductase (decarboxylating) (EC 1.1.1.38, 1.1.1.39), encoded by 439_gene. Rhea 12656, 12654; KEGG R00214; MetaNetX MNXR101446.
- NADP + L-Malate -> NADPH + CO2 + Pyruvate in the cytosol. (S)-Malate:NADP+ oxidoreductase(oxaloacetate-decarboxylating) (EC 1.1.1.40), encoded by 3548_gene. Rhea 18254, 18256; KEGG R00216; MetaNetX MNXR101443.
- Acetyl-CoA + Formate -> CoA + Pyruvate in the cytosol. Acetyl-CoA:formate C-acetyltransferase (EC 2.3.1.54), no gene assigned.
- H2O + NAD + L-Lactaldehyde -> NADH + 2 H+ + L-Lactate in the cytosol. (S)-lactaldehyde:NAD+ oxidoreductase (EC 1.2.1.-, 1.2.1.21, 1.2.1.22), no gene assigned.
- L-Lactate -> D-Lactate in the cytosol. lactate racemase (EC 5.1.2.1), no gene assigned.

Subsystem: Pyruvate metabolism